One subsystem of lb-wt_transition_phaseContext_Model (extrevaro/e-merlin), a genome-scale metabolic model of Pseudomonas putida KT2440: 9 reactions and 8 genes.
The model file names no subsystems; reactions are grouped by the subsystem or pathway that their identifiers have in BiGG, VMH, KEGG or MetaCyc, so a group may be only a fragment of its pathway.

reaction | equation | compartment | EC | gene rule | PMID
3-deoxy -D-manno-octulosonic -acid 8-phosphate synthase | D-Arabinose 5-phosphate + H2O + Phosphoenolpyruvate → 3-Deoxy-D-manno-octulosonate 8-phosphate + Phosphate | cytosol | 2.5.1.55 | PP_1611 or PP_1807 | -
3-deoxy-manno-octulosonate-8-phosphatase | 3-Deoxy-D-manno-octulosonate 8-phosphate + H2O → 3-Deoxy-D-manno-2-octulosonate + Phosphate | cytosol | 3.1.3.45 | PP_0956 | -
3-deoxy-manno-octulosonate cytidylyltransferase | CTP C9H12N3O14P3 + 3-Deoxy-D-manno-2-octulosonate → CMP-3-deoxy-D-manno-octulosonate + Diphosphate | cytosol | 2.7.7.38 | PP_1902 | -
Sedoheptulose 7-phosphate isomerase | Sedoheptulose 7-phosphate → D-Glycero-D-manno-heptose 7-phosphate | cytosol | 5.3.1.28 | PP_1323 | -
D-glycero-D-manno-heptose 7-phosphate kinase | ATP C10H12N5O13P3 + D-Glycero-D-manno-heptose 7-phosphate → ADP C10H12N5O10P2 + H+ + D-Glycero-D-manno-heptose 1,7-bisphosphate | cytosol | - | PP_4934 | -
D-glycero-D-manno-heptose 1,7-bisphosphate phosphatase | D-Glycero-D-manno-heptose 1,7-bisphosphate + H2O → D-Glycero-D-manno-heptose 1-phosphate + Phosphate | cytosol | - | PP_0059 | -
D-glycero-D-manno-hepose 1-phosphate adenyltransferase | ATP C10H12N5O13P3 + H+ + D-Glycero-D-manno-heptose 1-phosphate → ADP-D-glycero-D-manno-heptose + Diphosphate | cytosol | 2.7.7.70 | PP_4934 | -
ADP-D-glycero-D-manno-heptose epimerase | ADP-D-glycero-D-manno-heptose → ADP-L-glycero-D-manno-heptose | cytosol | 5.1.3.20 | PP_0501 | -
Undecaprenyl phosphate transport (cytoplasm to periplasm) | Undecaprenyl phosphate [periplasm] → Undecaprenyl phosphate [cytosol] | several | - | - | -

Subsystem: Lipopolysaccharide Biosynthesis / Recycling